A KEGG organism pathway
Organism: Lactobacillus johnsonii N6.2 (Prokaryotes > Bacteria > Bacilli > Lactobacillus)
Projected from a reference pathway through KEGG orthologs, so not all of it need apply to this organism.

[Reaction sequence 1]
(1) D-Glucose 1-phosphate => dTDP-glucose. dTTP + D-Glucose 1-phosphate <=> Diphosphate + dTDP-glucose (R02328, EC 2.7.7.24). Catalysed by glucose-1-phosphate thymidylyltransferase: T285_05535.
(2) dTDP-glucose => dTDP-4-oxo-6-deoxy-D-glucose. dTDP-glucose <=> dTDP-4-oxo-6-deoxy-D-glucose + H2O (R06513, EC 4.2.1.46). Catalysed by dTDP-glucose 4,6-dehydratase: T285_05540.
(3) dTDP-4-oxo-6-deoxy-D-glucose <=> dTDP-4-dehydro-beta-L-rhamnose (R06514, EC 5.1.3.13). Catalysed by dTDP-4-dehydrorhamnose 3,5-epimerase: T285_05530.
(4) dTDP-4-dehydro-beta-L-rhamnose => dTDP-L-rhamnose. dTDP-L-rhamnose + NADP+ <=> dTDP-4-dehydro-beta-L-rhamnose + NADPH + H+ (R02777, EC 1.1.1.133). Catalysed by dTDP-4-dehydrorhamnose reductase: T285_05525.

The pathway described above: Polyketide sugar unit biosynthesis - Lactobacillus johnsonii N6.2
KEGG pathway ljn00523
Class: Metabolism > Metabolism of terpenoids and polyketides

[Modules complete in this genome]
  dTDP-L-Rha biosynthesis, Glc-1P => dTDP-L-Rha (M00793)
